One subsystem of 2702.149 (emmamglass/Gardnerella_Pangenome), a genome-scale metabolic model of Gardnerella vaginalis: 19 reactions and 23 genes.
The model file names no subsystems; reactions are grouped by the subsystem or pathway that their identifiers have in BiGG, VMH, KEGG or MetaCyc, so a group may be only a fragment of its pathway.
Gene identifiers with a prefix, such as gvh:HMPREF9231_0633, appear to be sequence matches in KEGG and can belong to other species.

1. L-Proline:tRNA(Pro) ligase (AMP-forming), EC 6.1.1.15
   tRNA(Pro) + ATP + L-Proline <-> L-Prolyl-tRNA(Pro) + PPi + AMP + 2 H+  (cytosol)
   Genes: gvh:HMPREF9231_0633

2. L-Phenylalanine:tRNA(Ala) ligase (AMP-forming), EC 6.1.1.20
   tRNA(Phe) + ATP + L-Phenylalanine <-> L-Phenylalanyl-tRNA(Phe) + PPi + AMP + H+  (cytosol)
   Genes: gvh:HMPREF9231_0965 or gvg:HMPREF0421_20584

3. Isoleucyl-tRNA synthetase, EC 6.1.1.5
   L-Isoleucine + tRNA(Ile) + ATP <-> L-Isoleucyl-tRNA(Ile) + PPi + AMP + H+  (cytosol)
   Genes: gvh:HMPREF9231_1070

4. L-Cysteine:tRNA(Cys) ligase (AMP-forming), EC 6.1.1.16
   tRNA(Cys) + ATP + L-Cysteine <-> L-Cysteinyl-tRNA(Cys) + PPi + AMP + H+  (cytosol)
   Genes: gvg:HMPREF0421_21138

5. L-Tyrosine:tRNA(Tyr) ligase (AMP-forming), EC 6.1.1.1
   tRNA(Tyr) + ATP + L-Tyrosine <-> L-Tyrosyl-tRNA(Tyr) + PPi + AMP + H+  (cytosol)
   Genes: gvh:HMPREF9231_0961

6. Glycine:tRNA(Gly) ligase (AMP-forming), EC 6.1.1.14
   Glycine + tRNA(Gly) + ATP <-> Glycyl-tRNA(Gly) + PPi + AMP + H+  (cytosol)
   Genes: gvg:HMPREF0421_20511

7. L-Tryptophan -tRNA(Trp) ligase (AMP-forming), EC 6.1.1.2
   L-Tryptophan + tRNA(Trp) + ATP <-> L-Tryptophanyl-tRNA(Trp) + PPi + AMP + H+  (cytosol)
   Genes: gvg:HMPREF0421_20153

8. Arginyl-tRNA synthetase, EC 6.1.1.19
   tRNA(Arg) + ATP + L-Arginine <-> L-Arginyl-tRNA + PPi + AMP + H+  (cytosol)
   Genes: gvh:HMPREF9231_0203

9. L-Lysine:tRNALys ligase (AMP-forming), EC 6.1.1.6
   L-Lysine + tRNA(Lys) + ATP <-> L-Lysyl-tRNA + PPi + AMP  (cytosol)
   Genes: gvg:HMPREF0421_20537 or mul:MUL_1626

10. Alanine---Trna Ligase, EC 6.1.1.7
   ATP + L-Alanine + tRNA(Ala) <-> PPi + AMP + H+ + L-Alanyl-tRNA  (cytosol)
   Genes: gvh:HMPREF9231_0443

11. L-Threonine:tRNA(Thr) ligase (AMP-forming), EC 6.1.1.3
   tRNA(Thr) + ATP + L-Threonine <-> L-Threonyl-tRNA(Thr) + PPi + AMP + 2 H+  (cytosol)
   Genes: gvg:HMPREF0421_20690

12. Histidyl-tRNA synthetase, EC 6.1.1.21
   L-Histidine + tRNA(His) + ATP <-> L-Histidyl-tRNA(His) + PPi + AMP + H+  (cytosol)
   Genes: gvh:HMPREF9231_0740

13. L-Serine:tRNA(Ser) ligase (AMP-forming), EC 6.1.1.11
   tRNA(Ser) + ATP + L-Serine <-> L-Seryl-tRNA(Ser) + PPi + AMP + 2 H+  (cytosol)
   Genes: gvg:HMPREF0421_20415

14. L-Leucine:tRNA(Leu) ligase (AMP-forming), EC 6.1.1.4
   tRNA(Leu) + ATP + L-Leucine <-> L-Leucyl-tRNA + PPi + AMP + H+  (cytosol)
   Genes: gvg:HMPREF0421_20733

15. Aspartyl-tRNA synthetase, EC 6.1.1.12, 6.1.1.23
   tRNA(Asp) + ATP + L-Aspartate <-> L-Aspartyl-tRNA(Asp) + PPi + AMP + H+  (cytosol)
   Genes: gvg:HMPREF0421_20832

16. L-Methionine:tRNAMet ligase (AMP-forming), EC 6.1.1.10
   tRNA(Met) + ATP + L-Methionine <-> PPi + AMP + H+ + L-Methionyl-tRNA  (cytosol)
   Genes: gvg:HMPREF0421_20283

17. L-Valine:tRNAVal ligase (AMP-forming), EC 6.1.1.9
   tRNA(Val) + ATP + L-Valine <-> L-Valyl-tRNA(Val) + PPi + AMP + H+  (cytosol)
   Genes: gvh:HMPREF9231_0202

18. Glu-Trna(Gln):L-Glutamine Amido-Ligase(Adp-Forming), EC 6.3.5.7
   Glu-tRNA(Gln) + H2O + ATP + L-Glutamine <-> Gln-tRNA(Gln) + ADP + Phosphate + L-Glutamate + H+  (cytosol)
   Genes: gvg:HMPREF0421_20065 or nac:AQV86_03005 or gvh:HMPREF9231_1346 or gvh:HMPREF9231_1345

19. Asp-tRNA(Asn):L-glutamine amido-ligase (ADP-forming), EC 6.3.5.6
   Asn-tRNA(Asn) + ADP + Phosphate + L-Glutamate + 2 H+ <-> Asp-tRNA(Asn) + H2O + ATP + L-Glutamine  (cytosol)
   Genes: gvg:HMPREF0421_20065 or nac:AQV86_03005 or gvh:HMPREF9231_1346 or gvh:HMPREF9231_1345

Subsystem: Aminoacyl-tRNA biosynthesis